Cardiolipin Biosynthesis CL(i-12:0/21:0/i-22:0/a-25:0) (SMP0253058)

Organism: Homo sapiens
Category: Metabolite Pathway / Metabolic

Summary:
Cardiolipin (CL) is an important component of the inner mitochondrial membrane where it constitutes about 20% of the total lipid composition. It is essential for the optimal function of numerous enzymes that are involved in mitochondrial energy metabolism (Wikipedia). Cardiolipin biosynthesis occurs mainly in the mitochondria, but there also exists an alternative synthesis route for CDP-diacylglycerol that takes place in the endoplasmic reticulum. This second route may supplement this pathway. All membrane-localized enzymes are coloured dark green in the image. First, dihydroxyacetone phosphate (or glycerone phosphate) from glycolysis is used by the cytosolic enzyme glycerol-3-phosphate dehydrogenase [NAD(+)] to synthesize sn-glycerol 3-phosphate. Second, the mitochondrial outer membrane enzyme glycerol-3-phosphate acyltransferase esterifies an acyl-group to the sn-1 position of sn-glycerol 3-phosphate to form 1-acyl-sn-glycerol 3-phosphate (lysophosphatidic acid or LPA). Third, the enzyme 1-acyl-sn-glycerol-3-phosphate acyltransferase converts LPA into phosphatidic acid (PA or 1,2-diacyl-sn-glycerol 3-phosphate) by esterifying an acyl-group to the sn-2 position of the glycerol backbone. PA is then transferred to the inner mitochondrial membrane to continue cardiolipin synthesis. Fourth, magnesium-dependent phosphatidate cytidylyltransferase catalyzes the conversion of PA into CDP-diacylglycerol. Fifth, CDP-diacylglycerol--glycerol-3-phosphate 3-phosphatidyltransferase synthesizes phosphatidylglycerophosphate (PGP). Sixth, phosphatidylglycerophosphatase and protein-tyrosine phosphatase dephosphorylates PGP to form phosphatidylglycerol (PG). Last, cardiolipin synthase catalyzes the synthesis of cardiolipin by transferring a phosphatidyl group from a second CDP-diacylglycerol to PG. It requires a divalent metal cation cofactor.

References:
PMID 16678169, PMID 21173190, PMID 22409430, PMID 18238778, PMID 24549054, PMID 7772607, PMID 14702039, PMID 17974005